# Degradation of aromatic compounds - Enterobacter hormaechei subsp. xiangfangensis 34399
KEGG pathway eclx01220
Organism: Enterobacter hormaechei subsp. xiangfangensis 34399 (Prokaryotes > Bacteria > Enterobacteria > Enterobacter)
Genes are placed on KEGG's reference pathway by orthology. The organism may not use every step.
Class: Pathway map

## Homoprotocatechuate degradation, homoprotocatechuate => 2-oxohept-3-enedioate (module M00533, complete in this genome)
1. 3,4-Dihydroxyphenylacetate => 2-Hydroxy-5-carboxymethylmuconate semialdehyde. 3,4-Dihydroxyphenylacetate + Oxygen <=> 2-Hydroxy-5-carboxymethylmuconate semialdehyde (R03303, EC 1.13.11.15). Catalysed by 3,4-dihydroxyphenylacetate 2,3-dioxygenase: LI66_03050.
2. 2-Hydroxy-5-carboxymethylmuconate semialdehyde => 5-Carboxymethyl-2-hydroxymuconate. 2-Hydroxy-5-carboxymethylmuconate semialdehyde + NAD+ + H2O <=> 5-Carboxymethyl-2-hydroxymuconate + NADH + H+ (R04418, EC 1.2.1.60). Catalysed by 5-carboxymethyl-2-hydroxymuconic-semialdehyde dehydrogenase: LI66_03055.
3. 5-Carboxymethyl-2-hydroxymuconate <=> 5-Carboxy-2-oxohept-3-enedioate (R04379, EC 5.3.3.10). Catalysed by 5-carboxymethyl-2-hydroxymuconate isomerase: LI66_03045.
4. 5-Carboxy-2-oxohept-3-enedioate => 2-Hydroxyhepta-2,4-dienedioate. 5-Carboxy-2-oxohept-3-enedioate <=> 2-Hydroxyhepta-2,4-dienedioate + CO2 (R04380, EC 4.1.1.68). Catalysed by 5-oxopent-3-ene-1,2,5-tricarboxylate decarboxylase / 2-hydroxyhepta-2,4-diene-1,7-dioate isomerase: LI66_03060.
5. 2-Hydroxyhepta-2,4-dienedioate => 2-Oxohept-3-enedioate. 2-Oxohept-3-enedioate <=> 2-Hydroxyhepta-2,4-dienedioate (R04134, EC 5.3.3.-). Catalysed by 5-oxopent-3-ene-1,2,5-tricarboxylate decarboxylase / 2-hydroxyhepta-2,4-diene-1,7-dioate isomerase: LI66_03060.

## Further reactions
2-Hydroxymuconate <=> gamma-Oxalocrotonate (R03966, EC 5.3.2.6). Catalysed by 4-oxalocrotonate tautomerase: LI66_11265.
Acetaldehyde => Acetyl-CoA. Acetaldehyde + CoA + NAD+ <=> Acetyl-CoA + NADH + H+ (R00228, EC 1.2.1.10). Catalysed by acetaldehyde dehydrogenase / alcohol dehydrogenase: LI66_12395.
2-Hydroxy-5-methyl-cis,cis-muconate <=> 2-Oxo-5-methyl-cis-muconate (R05389, EC 5.3.2.6). Catalysed by 4-oxalocrotonate tautomerase: LI66_11265.
trans-Cinnamate => cis-3-(3-Carboxyethenyl)-3,5-cyclohexadiene-1,2-diol. trans-Cinnamate + Oxygen + NADH + H+ <=> cis-3-(3-Carboxyethenyl)-3,5-cyclohexadiene-1,2-diol + NAD+ (R06783, EC 1.14.12.19). Catalysed by 3-phenylpropionate/trans-cinnamate dioxygenase ferredoxin reductase component: LI66_18670.
Phenol => 4-Hydroxybenzoate. 4-Hydroxybenzoate <=> Phenol + CO2 (R01238, EC 4.1.1.61). Catalysed by vanillate/4-hydroxybenzoate decarboxylase subunit C: LI66_17780; flavin prenyltransferase: LI66_15495, LI66_17785; vanillate/4-hydroxybenzoate decarboxylase subunit D: LI66_17775.
4-Hydroxyphenylacetate => 3,4-Dihydroxyphenylacetate. 4-Hydroxyphenylacetate + Oxygen + NADH + H+ <=> 3,4-Dihydroxyphenylacetate + NAD+ + H2O (R02698, EC 1.14.14.9). Catalysed by 4-hydroxyphenylacetate 3-monooxygenase: LI66_03020; flavin reductase (NADH): hpaC (LI66_03015).
Phenylpropanoate => cis-3-(Carboxy-ethyl)-3,5-cyclo-hexadiene-1,2-diol. Phenylpropanoate + Oxygen + NADH + H+ <=> cis-3-(Carboxy-ethyl)-3,5-cyclo-hexadiene-1,2-diol + NAD+ (R06782, EC 1.14.12.19). Catalysed by 3-phenylpropionate/trans-cinnamate dioxygenase ferredoxin reductase component: LI66_18670.
1-Hydroxymethylnaphthalene => 1-Naphthaldehyde. 1-Hydroxymethylnaphthalene + NAD+ <=> 1-Naphthaldehyde + NADH + H+ (R06917, EC 1.1.1.1). Catalysed by alcohol dehydrogenase: LI66_22400; S-(hydroxymethyl)glutathione dehydrogenase / alcohol dehydrogenase: LI66_10525, LI66_19055; acetaldehyde dehydrogenase / alcohol dehydrogenase: LI66_12395; alcohol dehydrogenase, propanol-preferring: adhP (LI66_11135).
(2-Naphthyl)methanol => 2-Naphthaldehyde. (2-Naphthyl)methanol + NAD+ <=> 2-Naphthaldehyde + NADH + H+ (R06927, EC 1.1.1.1). Catalysed by alcohol dehydrogenase: LI66_22400; S-(hydroxymethyl)glutathione dehydrogenase / alcohol dehydrogenase: LI66_10525, LI66_19055; acetaldehyde dehydrogenase / alcohol dehydrogenase: LI66_12395; alcohol dehydrogenase, propanol-preferring: adhP.

## Modules complete in this genome
Homoprotocatechuate degradation, homoprotocatechuate => 2-oxohept-3-enedioate (M00533)
